biotin biosynthesis from 8-amino-7-oxononanoate I in an organism or community that the file does not name
Subsystem of ecoli (jotech/gapseq), a genome-scale metabolic model of an organism or community that the file does not name. It holds 3 reactions and 4 genes.

- S-Adenosyl-L-methionine + 8-Amino-7-oxononanoate <-> 7-8-Diaminononanoate + S-Adenosyl-4-methylthio-2-oxobutanoate in the cytosol. S-Adenosyl-L-methionine:8-amino-7-oxononanoate aminotransferase (EC 2.6.1.62), encoded by NP_415295.1. KEGG R03231; MetaNetX MNXR95806.
- CO2 + ATP + 7-8-Diaminononanoate -> Phosphate + 3 H+ + ADP + Dethiobiotin in the cytosol. 7,8-Diaminononanoate:carbon-dioxide cyclo-ligase (EC 6.3.3.3), encoded by NP_415299.1 or NP_416110.4. KEGG R03182; MetaNetX MNXR97180.
- 2 S-Adenosyl-L-methionine + Dethiobiotin + 2 Reducedferredoxin + S -> 2 L-Methionine + BIOT + 2 5'-Deoxyadenosine + 2 Oxidizedferredoxin in the cytosol. Dethiobiotin:sulfur sulfurtransferase (EC 2.8.1.6), encoded by NP_415296.1.